2702.177 (emmamglass/bacterialvaginosis_interactions): Methane metabolism
Organism: Gardnerella vaginalis
3 reactions and 3 genes.
The model file names no subsystems; reactions are grouped by the subsystem or pathway that their identifiers have in BiGG, VMH, KEGG or MetaCyc, so a group may be only a fragment of its pathway.
Identifiers like emt:CPZ25_004365 are KEGG genes, often of other species, which seem to stand in for this genome's matching genes.

reaction | equation | compartment | EC | gene rule | PMID
5,10-methylenetetrahydromethanopterin:glycine hydroxymethyltransferase | H4MPT + L-Serine ⇌ 5,10-Methylenetetrahydromethanopterin + H2O + Glycine | cytosol | 2.1.2.-, 2.1.2.1 | emt:CPZ25_004365 | -
Fructose-Bisphosphate Aldolase, Putative | Glycerone-phosphate + Glyceraldehyde3-phosphate ⇌ D-fructose-1,6-bisphosphate | cytosol | 4.1.2.13 | gva:HMPREF0424_0114 | -
carbon-monoxide,water:ferredoxin oxidoreductase | Reducedferredoxin + CO2 + 3 H+ ⇌ CO + Oxidizedferredoxin + H2O | cytosol | 1.2.7.4 | cthm:CFE_0172 | -

Genes: emt:CPZ25_004365, gva:HMPREF0424_0114, cthm:CFE_0172